Fatty Acid Biosynthesis (SMP0437277)

Organism: Bacteroides sp. 3_1_40A
Category: Metabolite Pathway / Metabolic
Propagated by homology from SMP0000919

Description:
The fatty acid biosynthesis starts from acetyl-CoA reacting either with a holo-[acp] through a 3-oxoacyl-[acp] synthase 3 resulting in an acetyl-[acp] or react with hydrogen carbonate through an ATP driven acetyl-CoA carboxylase resulting in a malonyl-CoA. Malonyl-CoA reacts with a holo-acp] through a malonyl-CoA-ACP transacylase resulting in a malonyl-[acp]. This compound can react with a KASI protein resulting in an acetyl-[acp]. A malonyl-[acp] can also react with an acetyl-[acp] through KASI and KASII or with acetyl-CoA through a beta-ketoacyl-ACP synthase to produce an acetoacetyl-[acp]. An acetoacetyl-[acp] is also known as a 3-oxoacyl-[acp]. A 3-oxoacyl-[acp] is reduced through a NDPH mediated 3-oxoacyl-[acp] reductase resulting in a (3R)-3-hydroxyacyl-[acp] (R3 hydroxydecanoyl-[acp]) which can either join the fatty acid metabolism, be dehydrated by an 3R-hydroxymyristoyl-[acp] dehydratase to produce a trans-2-enoyl-[acp] or be dehydrated by a hydroxydecanoyl-[acp] to produce a trans-delta2 decenoyl-[acp]. Trans-2-enoyl-[acp] is reduced by a NADH driven enoyl-[acp] reductase resulting in a 2,3,4-saturated fatty acyl-[acp]. This product then reacts with malonyl-[acp] through KASI and KASII resulting in a holo-acyl carrier protein and a 3- oxoacyl-[acp]. Trans-delta2 decenoyl-[acp] reacts with a 3-hydroxydecanoyl-[acp] dehydrase producing a cis-delta 3-decenoyl-ACP. This product then reacts with KASI to produce a 3-oxo-cis-delta5-dodecenoyl-[acp], which in turn is reduced by a NADPH driven 3-oxoacyl-[acp] resulting in a 3R-hydroxy cis delta5-dodecenoyl-acp. This product is dehydrated by a (3R)-hydroxymyristoyl-[acp] dehydratase resulting in a trans-delta 3- cis-delta 5-dodecenoyl-[acp] which in turn is reduced by a NADH driven enoyl-[acp] reductase resulting in a cis-delta5-dodecenoyl-acp which becomes a metabolite of fatty acid metabolism